One subsystem of Lactobacillus rhamnosus strain 390_LRHA (Tjmoutinho/Lactobacillus), a genome-scale metabolic model of Lacticaseibacillus rhamnosus: 7 reactions and 6 genes.
The model file names no subsystems; reactions are grouped by the subsystem or pathway that their identifiers have in BiGG, VMH, KEGG or MetaCyc, so a group may be only a fragment of its pathway.

- 2-Oxoglutarate + L-Tyrosine ⇌ L-Glutamate + p-hydroxyphenylpyruvate in the cytosol. L-Tyrosine:2-oxoglutarate aminotransferase (EC 2.6.1.1, 2.6.1.5, 2.6.1.57), encoded by (47715__SBML_DOTjSBML_DOT__peg_._1009 or 47715__SBML_DOTjSBML_DOT__peg_._2491) or (47715__SBML_DOTjSBML_DOT__peg_._1959 or 47715__SBML_DOTjSBML_DOT__peg_._665) or (47715__SBML_DOTjSBML_DOT__peg_._192 or 47715__SBML_DOTjSBML_DOT__peg_._633).
- S-Adenosyl-L-methionine + 2-Octaprenyl-6-methoxy-1,4-benzoquinone → S-Adenosyl-homocysteine + H+ + 2-Octaprenyl-3-methyl-6-methoxy-1,4-benzoquinone in the cytosol. rxn03397_c (EC 2.1.1.201), no gene assigned.
- NADPH + O2 + H+ + 2-Octaprenyl-3-methyl-6-methoxy-1,4-benzoquinone → H2O + NADP + 2-Octaprenyl-3-methyl-5-hydroxy-6-methoxy-1,4-benzoquinone in the cytosol. 2-Octaprenyl-3-methyl-6-methoxy-1,4-benzoquinone ,NADPH2:oxygen oxidoreductase (EC 1.14.13.-), no gene assigned.
- S-Adenosyl-L-methionine + 2-Octaprenyl-3-methyl-5-hydroxy-6-methoxy-1,4-benzoquinone → S-Adenosyl-homocysteine + H+ + Ubiquinone-8 in the cytosol. 3-demethylubiquinone-9 3-o-methyltransferase (EC 2.1.1.64), no gene assigned.
- 4-Hydroxybenzoate + Farnesylfarnesylgeraniol → PPi + H+ + 3-Octaprenyl-4-hydroxybenzoate in the cytosol. all-trans-octaprenyl-diphosphate:4-hydroxybenzoate 3-octaprenyltransferase (EC 2.5.1.-, 2.5.1.39), no gene assigned.
- H+ + 3-Octaprenyl-4-hydroxybenzoate → CO2 + 2-Octaprenylphenol in the cytosol. 3-octaprenyl-4-hydroxybenzoate carboxy-lyase (EC 4.1.1.-), no gene assigned.
- S-Adenosyl-L-methionine + 2-Octaprenyl-6-hydroxyphenol → S-Adenosyl-homocysteine + H+ + 2-Octaprenyl-6-methoxyphenol in the cytosol. S-adenosyl-L-methionine:3-(all-trans-octaprenyl)benzene-1,2-diol 2-O-methyltransferase (EC 2.1.1.222), no gene assigned.

Subsystem: Ubiquinone and other terpenoid-quinone biosynthesis